Lactobacillus plantarum strain CLP0611 (Tjmoutinho/Lactobacillus): Galactose metabolism
Organism: Lactiplantibacillus plantarum
16 reactions and 20 genes.
The model file names no subsystems; reactions are grouped by the subsystem or pathway that their identifiers have in BiGG, VMH, KEGG or MetaCyc, so a group may be only a fragment of its pathway.

reaction | equation | compartment | EC | gene rule | PMID
UDPglucose 4-epimerase | UDP-glucose <=> UDP-galactose | cytosol | 5.1.3.2 | 1590_._386_._peg_._1787 or 1590_._386_._peg_._3041 or 1590_._386_._peg_._548 or 1590_._386_._peg_._984 | -
UDP-D-galactopyranose furanomutase | UDP-galactose <=> UDP-D-galacto-1,4-furanose | cytosol | 5.4.99.9 | 1590_._386_._peg_._996 | -
UTP:alpha-D-galactose-1-phosphate uridylyltransferase | UTP + D-Galactose 1-phosphate <=> PPi + UDP-galactose | cytosol | 2.7.7.10 | 1590_._386_._peg_._1478 or 1590_._386_._peg_._3040 | -
D-Galactose 6-phosphate ketol-isomerase | 6-Phospho-D-galactose <=> D-Tagatose 6-phosphate | cytosol | 5.3.1.26 | 1590_._386_._peg_._3099 | -
UTP:D-Tagatose 6-phosphate 1-phosphotransferase | UTP + D-Tagatose 6-phosphate <=> UDP + H+ + D-Tagatose 1,6-biphosphate | cytosol | 2.7.1.11 | 1590_._386_._peg_._1085 or 1590_._386_._peg_._826 | -
CTP:D-Tagatose 6-phosphate 1-phosphotransferase | CTP + D-Tagatose 6-phosphate <=> H+ + CDP + D-Tagatose 1,6-biphosphate | cytosol | 2.7.1.11 | 1590_._386_._peg_._1085 or 1590_._386_._peg_._826 | -
ATP:D-tagatose-6-phosphate 1-phosphotransferase | ATP + D-Tagatose 6-phosphate <=> ADP + H+ + D-Tagatose 1,6-biphosphate | cytosol | 2.7.1.11, 2.7.1.144, 2.7.1.56 | 1590_._386_._peg_._1778 or 1590_._386_._peg_._1556 or (1590_._386_._peg_._1085 or 1590_._386_._peg_._826) or 1590_._386_._peg_._3042 | -
ITP:D-Tagatose 6-phosphate 1-phosphotransferase | ITP + D-Tagatose 6-phosphate <=> H+ + IDP + D-Tagatose 1,6-biphosphate | cytosol | 2.7.1.11 | 1590_._386_._peg_._1085 or 1590_._386_._peg_._826 | -
Galactitol-1-phosphate:NAD oxidoreductase | NAD + Galactitol 1-phosphate <=> NADH + H+ + D-Tagatose 6-phosphate | cytosol | 1.1.1.-, 1.1.1.251 | 1590_._386_._peg_._3091 or 1590_._386_._peg_._3091 | -
a-galactosidase (stachyose) | H2O + Stachyose => Galactose + Melitose | cytosol | 3.2.1.22 | 1590_._386_._peg_._165 or 1590_._386_._peg_._3045 | -
melibiose galactohydrolase | H2O + Melibiose <=> D-Glucose + Galactose | cytosol | 3.2.1.22 | 1590_._386_._peg_._165 or 1590_._386_._peg_._3045 | -
ATP:D-galactose 1-phosphotransferase | ATP + Galactose <=> ADP + H+ + D-Galactose 1-phosphate | cytosol | 2.7.1.6 | 1590_._386_._peg_._3042 | -
Raffinose galactohydrolase | H2O + Melitose => Sucrose + Galactose | cytosol | 3.2.1.22 | 1590_._386_._peg_._165 or 1590_._386_._peg_._3045 | -
sucrose glucohydrolase | H2O + Sucrose => D-Glucose + D-Fructose | cytosol | 3.2.1.10, 3.2.1.20, 3.2.1.48 | 1590_._386_._peg_._154 or 1590_._386_._peg_._169 or 1590_._386_._peg_._172 | -
2-dehydro-3-deoxy-D-galactonate-6-phosphate D-glyceraldehyde-3-phosphate-lyase (pyruvate-forming) | 2-Dehydro-3-deoxy-D-galactonate 6-phosphate <=> Pyruvate + Glyceraldehyde3-phosphate | cytosol | 4.1.2.21, 4.1.2.55 | 1590_._386_._peg_._2900 | -
rxn03838 | H2O + Manninotriose => Galactose + Melibiose | cytosol | 3.2.1.22 | 1590_._386_._peg_._165 or 1590_._386_._peg_._3045 | -

Genes: 1590_._386_._peg_._1085, 1590_._386_._peg_._826, 1590_._386_._peg_._1778, 1590_._386_._peg_._1556, 1590_._386_._peg_._3042, 1590_._386_._peg_._1787, 1590_._386_._peg_._3041, 1590_._386_._peg_._548, 1590_._386_._peg_._984, 1590_._386_._peg_._154, 1590_._386_._peg_._169, 1590_._386_._peg_._172, 1590_._386_._peg_._996, 1590_._386_._peg_._3099, 1590_._386_._peg_._165, 1590_._386_._peg_._3045, 1590_._386_._peg_._3091, 1590_._386_._peg_._1478, 1590_._386_._peg_._3040, 1590_._386_._peg_._2900